AGORA2 Escherichia coli DEC5E: Reactions with no subsystem
Organism: Escherichia coli DEC5E
39 reactions and 21 genes.

1. ATP synthase (four protons for one ATP), periplasmatic (ATPS4pp)
   ADP [cytosol] + 4 H+ [periplasm] + phosphate [cytosol] → ATP [cytosol] + H2O [cytosol] + 3 H+ [cytosol]

2. cytochrome oxidase bd (ubiquinol-8: 2 protons), periplasmatic (CYTBDpp)
   2 H+ [cytosol] + 0.5 O2 [cytosol] + Ubiquinol-8 [cytosol] → H2O [cytosol] + 2 H+ [periplasm] + Ubiquinone-8 [cytosol]

3. formate dehydrogenase (quinone-8: 2 protons), periplasmatic (FDH2pp)
   Formate [cytosol] + 3 H+ [cytosol] + Ubiquinone-8 [cytosol] → CO2 [cytosol] + 2 H+ [periplasm] + Ubiquinol-8 [cytosol]

4. FMNH2-dependent monooxygenase (FDMO), EC 1.14.14.5
   Reduced FMN + Isethionic acid + O2 → FMN + glycolaldehyde + H2O + H+ + Sulfite  (cytosol)
   Genes: WP_000055980.1 or BC00_RS21550
   MetaNetX MNXR82815

5. FMNH2-dependent monooxygenase (methanesulfonate) (FDMO2), EC 1.14.14.34, 1.14.14.5, 1.14.14.
   Reduced FMN + methanesulfonate + O2 → formaldehyde + FMN + H2O + H+ + Sulfite  (cytosol)
   Genes: BC00_RS21550 or WP_000055980.1
   MetaNetX MNXR82816

6. FMNH2-dependent monooxygenase (ethanesulfonate) (FDMO3)
   ethanesulfonate + Reduced FMN + O2 → Acetaldehyde + FMN + H2O + H+ + Sulfite  (cytosol)
   Genes: BC00_RS21550 or WP_000055980.1
   MetaNetX MNXR82817

7. FMNH2-dependent monooxygenase (butanesulfonate) (FDMO4), EC 1.14.14.5
   butanesulfonate + Reduced FMN + O2 → Butanal + FMN + H2O + H+ + Sulfite  (cytosol)
   Genes: WP_000055980.1 or BC00_RS21550
   MetaNetX MNXR82818

8. FMN-dependent monooxygenase (hexanesulfonate) (FDMO5)
   Reduced FMN + hexanesulfonate + O2 → FMN + H2O + H+ + hexanal + Sulfite  (cytosol)
   Genes: WP_000055980.1 or BC00_RS21550
   MetaNetX MNXR94327

9. FMNH2-dependent monooxygenase (sulfoacetate) (FDMO6)
   Reduced FMN + O2 + sulfoacetate → FMN + glyoxylate + H2O + H+ + Sulfite  (cytosol)
   Genes: WP_000055980.1 or BC00_RS21550
   MetaNetX MNXR82820

10. Fe2 NAD oxidoreductase (FE2DH)
   2 Fe2+ + H+ + NAD+ ⇌ 2 Fe3+ + NADH  (cytosol)
   Genes: BC00_RS22185
   MetaNetX MNXR7459

11. bio1
   0.0030965 10-Formyltetrahydrofolate + 0.0030965 2-Demethylmenaquinone 8 + 0.0030965 5-Methyltetrahydrofolate + 0.0030965 acyl carrier protein + 0.025011 Peptidoglycan polymer (n subunits) + 0.0030965 Adenosylcobalamin + 0.42793 L-alanine + 0.0030965 S-Adenosyl-L-methionine + 0.2467 L-arginine + 0.20083 L-asparagine + 0.20083 L-aspartate + 40.1102 ATP + 0.0030965 calcium(2+) + 0.0030965 Chloride + 0.010648 cardiolipin (tetraoctadecanoyl, n-C18:0) + 0.010648 cardiolipin (14-methyl-hexadecanoyl, anteiso-C17) + 0.010648 cardiolipin (15-methyl-hexadecanoyl, iso-C17) + 0.0030965 CoA + 0.0030965 Co2+ + 0.025011 core oligosaccharide lipid A + 0.084104 CTP + 0.0030965 Cu2+ + 0.076147 L-cysteine + 0.01586 dATP + 0.016181 dCTP + 0.016181 dGTP + DNA replication + 0.02504 dTDP-L-rhamnose + 0.01586 dTTP + 0.0030965 FAD + 0.0030965 Fe2+ + 0.0030965 Fe3+ + 0.21909 L-glutamine + 0.21909 L-glutamate + 0.50987 Glycine + 0.0030965 Reduced glutathione + 0.13541 GTP + 35.5403 H2O + 0.079264 L-histidine + 0.2418 L-isoleucine + 0.0030965 potassium + 0.02504 KDO(2)-lipid IV(A) with laurate + 0.37539 L-leucine + 0.28544 L-lysine + 0.1278 L-methionine + 0.0030965 magnesium + 0.0030965 Mn2+ + 0.0030965 Menaquinone 8 + 0.0030965 NAD+ + 0.0030965 NADP+ + 0.010648 phosphatidylethanolamine (dioctadecanoyl, n-C18:0) + 0.010648 Phosphatidylethanolamine (14-methyl-hexadecanoyl, anteiso-C17) + 0.010648 Phosphatidylethanolamine (15-methyl-hexadecanoyl, iso-C17) + 0.010648 Phosphatidylglycerol (dioctadecanoyl, n-C18:0) + 0.010648 Phosphatidylglycerol (14-methyl-hexadecanoyl, anteiso-C17) + 0.010648 Phosphatidylglycerol (15-methyl-hexadecanoyl, iso-C17) + 0.15452 L-phenylalanine + 0.0030965 Protoheme + 0.18435 L-proline + Protein biosynthesis + 0.0030965 Putrescine + 0.0030965 Pyridoxal 5-phosphate + 0.0030965 Ubiquinone-8 + 0.0030965 Riboflavin + RNA transcription + 0.17946 L-serine + 0.0030965 Siroheme + 0.0030965 sulfate + 0.0030965 Spermidine + 0.0030965 5,6,7,8-Tetrahydrofolate + 0.0030965 Thiamine diphosphate + 0.21107 L-threonine + 0.047202 L-tryptophan + 0.12068 L-tyrosine + 0.025011 Undecaprenyl diphosphate + 0.090832 UTP + 0.35223 L-valine + 0.0030965 Zinc → 0.025011 Peptidoglycan polymer (n-1 subunits) + 40 ADP + 0.0030965 apoprotein + Produced biomass + 0.0030965 Cobinamide + 0.0030965 5,6-Dimethylbenzimidazole + 40 H+ + 39.9969 phosphate + 0.4846 Diphosphate  (cytosol)

12. flavin reductase (NAD) (FLVRx), EC 1.5.1.36, 1.5.1.41
   H+ + NADH + Riboflavin → NAD+ + Reduced riboflavin  (cytosol)
   Genes: BC00_RS23935
   MetaNetX MNXR82867

13. frdo (FRDO), EC 1.18.1.2
   Reduced ferredoxin + NADP+ → Oxidized ferredoxin + H+ + NADPH  (cytosol)
   Genes: BC00_RS04525 or WP_001287012.1 or WP_000796310.1

14. hydrogen:ferredoxin oxidoreductase (HYD4), EC 1.12.7.2
   Reduced ferredoxin → Oxidized ferredoxin + Hydrogen  (cytosol)

15. hydrogenase (ubiquinone-8: 2 protons), periplasmatic (HYD1pp)
   Hydrogen [cytosol] + 2 H+ [cytosol] + Ubiquinone-8 [cytosol] → 2 H+ [periplasm] + Ubiquinol-8 [cytosol]

16. Hydrogenase (menaquinone8: 2 protons), periplasmatic (HYD2pp)
   Hydrogen [cytosol] + 2 H+ [cytosol] + Menaquinone 8 [cytosol] → 2 H+ [periplasm] + Menaquinol 8 [cytosol]

17. Cytochrome oxidase, proton pump (Menaquinol), periplasmatic (CYOmqpp)
   4 H+ [cytosol] + Menaquinol 8 [cytosol] + 0.5 O2 [cytosol] → H2O [cytosol] + 4 H+ [periplasm] + Menaquinone 8 [cytosol]

18. NADH dehydrogenase (menaquinone-8 & 0 protons) (NADH10), EC 1.6.5.3
   H+ + Menaquinone 8 + NADH → Menaquinol 8 + NAD+  (cytosol)
   Genes: WP_001301763.1 or BC00_RS20385
   MetaNetX MNXR83428

19. cytochrome oxidase bd (menaquinol-8: 2 protons), periplasmatic (CYTBD2pp)
   2 H+ [cytosol] + Menaquinol 8 [cytosol] + 0.5 O2 [cytosol] → H2O [cytosol] + 2 H+ [periplasm] + Menaquinone 8 [cytosol]

20. Dimethyl sulfoxide reductase (Menaquinol 8) (DMSOR1), EC 1.8.5.3
   Dimethyl sulfoxide + Menaquinol 8 → Dimethyl sulfide + H2O + Menaquinone 8  (cytosol)
   Genes: (BC00_RS21740 or BC00_RS12510) and (BC00_RS21745 or BC00_RS12505) and (BC00_RS21735 or BC00_RS12515)
   MetaNetX MNXR26703

21. Dimethyl sulfoxide reductase (Menaquinol), periplasmatic (DMSORmqpp)
   Dimethyl sulfoxide [periplasm] + Menaquinol 8 [cytosol] → Dimethyl sulfide [periplasm] + H2O [periplasm] + Menaquinone 8 [cytosol]

22. Ammonia-forming cytochrome c nitrite reductase, periplasmic (Menaquinol), periplasmatic (NO2rPmqpp)
   2 H+ [periplasm] + 3 Menaquinol 8 [cytosol] + Nitrite [periplasm] → 2 H2O [periplasm] + 3 Menaquinone 8 [cytosol] + Ammonium [periplasm]

23. Nitrate reductase (Menaquinol-8), periplasmatic (NO3R2pp)
   2 H+ [cytosol] + Menaquinol 8 [cytosol] + Nitrate [cytosol] → H2O [cytosol] + 2 H+ [periplasm] + Menaquinone 8 [cytosol] + Nitrite [cytosol]

24. Cytochrome c nitrite reductase (NTRIR5), EC 1.7.2.2
   6 Ferricytochrome c + 2 H2O + Ammonium ⇌ 6 Ferrocytochrome C + 8 H+ + Nitrite  (cytosol)
   Genes: BC00_RS03695
   MetaNetX MNXR93873

25. Respiratory nitrate reductase, periplasmic (Menaquinol), periplasmatic (NO3rPmqpp)
   Menaquinol 8 [cytosol] + Nitrate [periplasm] → H2O [periplasm] + Menaquinone 8 [cytosol] + Nitrite [periplasm]

26. Ammonia-forming cytochrome c nitrite reductase, periplasmic (Ubiquinol), periplasmatic (NO2rPuqpp)
   2 H+ [periplasm] + Nitrite [periplasm] + 3 Ubiquinol-8 [cytosol] → 2 H2O [periplasm] + Ammonium [periplasm] + 3 Ubiquinone-8 [cytosol]

27. Trimethylamine N-oxide reductase (menaquinol 8) (TMAOR1), EC 1.6.6.9
   H+ + Menaquinol 8 + Trimethylamine N-oxide → H2O + Menaquinone 8 + trimethylamine  (cytosol)
   Genes: (BC00_RS21735 or BC00_RS12515) and (BC00_RS12510 or BC00_RS21740) and (BC00_RS21745 or BC00_RS12505)
   MetaNetX MNXR26708

28. Trimethylamine N-oxide reductase menaquinol 8 (extracellular) irreversible, periplasmatic (TMAOR1epp)
   H+ [periplasm] + Menaquinol 8 [cytosol] + Trimethylamine N-oxide [periplasm] → H2O [periplasm] + Menaquinone 8 [cytosol] + trimethylamine [periplasm]

29. Trimethylamine N-oxide reductase demethylmenaquinol 8 (extracellular), periplasmatic (TMAOR2epp)
   2-Demethylmenaquinol 8 [cytosol] + H+ [periplasm] + Trimethylamine N-oxide [periplasm] ⇌ 2-Demethylmenaquinone 8 [cytosol] + H2O [periplasm] + trimethylamine [periplasm]

30. Hydrogenase (Demethylmenaquinone-8: 2 protons) (HYD3), EC 1.12.99.6
   2-Demethylmenaquinone 8 + Hydrogen → 2-Demethylmenaquinol 8  (cytosol)
   Genes: (BC00_RS21365 or BC00_RS09515) and (BC00_RS09500 or BC00_RS21370)
   MetaNetX MNXR69268

31. Dimethyl sulfoxide reductase (Demethylmenaquinol 8) (DMSOR2), EC 1.8.5.3
   2-Demethylmenaquinol 8 + Dimethyl sulfoxide → 2-Demethylmenaquinone 8 + Dimethyl sulfide + H2O  (cytosol)
   Genes: (BC00_RS12515 or BC00_RS21735) and (BC00_RS21740 or BC00_RS12510) and (BC00_RS21745 or BC00_RS12505)
   MetaNetX MNXR26772

32. NADH dehydrogenase (demethylmenaquinone-8 & 0 protons) (NADH9), EC 1.6.5.3
   2-Demethylmenaquinone 8 + H+ + NADH → 2-Demethylmenaquinol 8 + NAD+  (cytosol)
   Genes: BC00_RS20385 or WP_001301763.1
   MetaNetX MNXR26765

33. Dimethyl sulfoxide reductase (2-demethylmenaquinone), periplasmatic (DMSORdmqpp)
   2-Demethylmenaquinol 8 [cytosol] + Dimethyl sulfoxide [periplasm] → 2-Demethylmenaquinone 8 [cytosol] + Dimethyl sulfide [periplasm] + H2O [periplasm]

34. Trimethylamine N-oxide reductase (demethylmenaquinol 8) (TMAOR2), EC 1.6.6.9
   2-Demethylmenaquinol 8 + H+ + Trimethylamine N-oxide → 2-Demethylmenaquinone 8 + H2O + trimethylamine  (cytosol)
   Genes: (BC00_RS21745 or BC00_RS12505) and (BC00_RS21740 or BC00_RS12510) and (BC00_RS12515 or BC00_RS21735)
   MetaNetX MNXR26771

35. NADH dehydrogenase (ubiquinone-8 ) (NADH5), EC 1.6.5.3
   H+ + NADH + Ubiquinone-8 → NAD+ + Ubiquinol-8  (cytosol)
   Genes: WP_001301763.1 or BC00_RS20385
   MetaNetX MNXR83430

36. NADH dehydrogenase (ubiquinone-8 & 3.5 protons), periplasmatic (NADH6pp)
   4.5 H+ [cytosol] + NADH [cytosol] + Ubiquinone-8 [cytosol] → 3.5 H+ [periplasm] + NAD+ [cytosol] + Ubiquinol-8 [cytosol]

37. Nitrate reductase (Ubiquinol-8), periplasmatic (NO3R1pp)
   2 H+ [cytosol] + Nitrate [cytosol] + Ubiquinol-8 [cytosol] → H2O [cytosol] + 2 H+ [periplasm] + Nitrite [cytosol] + Ubiquinone-8 [cytosol]

38. Respiratory nitrate reductase, periplasmic (Ubiquinol), periplasmatic (NO3rPuqpp)
   Nitrate [periplasm] + Ubiquinol-8 [cytosol] → H2O [periplasm] + Nitrite [periplasm] + Ubiquinone-8 [cytosol]

39. sn-glycerol 3-phosphate:quinone oxidoreductase (SNG3PQOR)
   Glycerol 3-phosphate + Chinone ⇌ Dihydroxyacetone phosphate + Hydroquinone  (cytosol)
   Genes: WP_000448121.1

Genes: BC00_RS21740, BC00_RS12510, BC00_RS21745, BC00_RS12505, BC00_RS21735, BC00_RS12515, WP_000055980.1, BC00_RS21550, BC00_RS22185, BC00_RS23935, BC00_RS04525, WP_001287012.1, WP_000796310.1, BC00_RS21365, BC00_RS09515, BC00_RS09500, BC00_RS21370, WP_001301763.1, BC00_RS20385, BC00_RS03695, WP_000448121.1